645512.3 (emmamglass/ProbioticsAndWomensHealth): Exchange and demand reactions
Organism: Jonquetella anthropi E3_33 E1
50 reactions.

Boundary reactions, extracellular, both ways: Ca2+; Pyridoxol; Cl-; Fe2+; Nicotinamide; L-Cysteine; Na+; L-Valine; methanesulfonate; Mn2+; L-Histidine; BIOT; L-Proline; Nitrite; Phosphate; L-Leucine; Citrulline; Deoxycytidine; Riboflavin; L-Tyrosine; Co2+; K+; L-Tryptophan; L-Methionine; Nitrate; Folate; Sulfate; PAN; L-Phenylalanine; Thiamin; Adenosine; D-Fructose; Mg; H+; H2O; D-fructose-6-phosphate; L-Alanine; L-Arginine; L-Asparagine; L-Aspartate; L-Glutamine; L-Glutamate; Glycine; L-Isoleucine; L-Lysine; L-Serine; L-Threonine; D-Glucose; Celloheptaose.
Boundary reactions, cytosol, leaves the system: Biomass.